One subsystem of SRR22360819_bin.4 (ParkinsonLab/Chicken_microbiome), a genome-scale metabolic model of an organism or community that the file does not name: 7 reactions and 2 genes.

reaction | equation | compartment | EC | gene rule | PMID
L-Aspartate:2-oxoglutarate aminotransferase | 2-Oxoglutarate + L-Aspartate <-> Oxaloacetate + L-Glutamate | cytosol | 2.6.1.1 | k141_100002_9413_8256 or k141_28085_10084_11268 | -
L-Phenylalanine:2-oxoglutarate aminotransferase | 2-Oxoglutarate + L-Phenylalanine <-> L-Glutamate + Phenylpyruvate | cytosol | 2.6.1.1, 2.6.1.57, 2.6.1.27 | k141_100002_9413_8256 or k141_28085_10084_11268 | -
L-Tyrosine:2-oxoglutarate aminotransferase | 2-Oxoglutarate + L-Tyrosine <-> L-Glutamate + p-hydroxyphenylpyruvate | cytosol | 2.6.1.1 | k141_100002_9413_8256 or k141_28085_10084_11268 | -
L-Cysteine:2-oxoglutarate aminotransferase | 2-Oxoglutarate + L-Cysteine <-> L-Glutamate + Mercaptopyruvate | cytosol | 2.6.1.1 | k141_100002_9413_8256 or k141_28085_10084_11268 | -
L-Cysteate:2-oxoglutarate aminotransferase | 2-Oxoglutarate + L-Cysteate <-> L-Glutamate + 3-Sulfopyruvate | cytosol | 2.6.1.1 | k141_100002_9413_8256 or k141_28085_10084_11268 | -
3-Sulfino-L-alanine:2-oxoglutarate aminotransferase | 2-Oxoglutarate + 3-Sulfinoalanine <-> L-Glutamate + 3-Sulfinopyruvate | cytosol | 2.6.1.1 | k141_100002_9413_8256 or k141_28085_10084_11268 | -
L-erythro-4-Hydroxyglutamate:2-oxoglutarate aminotransferase | 2-Oxoglutarate + (2S,4R)-2-amino-4-hydroxypentanedioate <-> L-Glutamate + (2R)-2-hydroxy-4-oxopentanedioate | cytosol | 2.6.1.1 | k141_100002_9413_8256 or k141_28085_10084_11268 | -

Subsystem: L-aspartate biosynthesis